Glutathione metabolism in an organism or community that the file does not name
Subsystem of Mycoplasmoidaceae_MAG_02_testmultiplegenomes (TheMEMOLab/SalmonMicrobialGenomeAtlas_SMGA), a genome-scale metabolic model of an organism or community that the file does not name. It holds 3 reactions and 4 genes.

1. Alanyl Aminopeptidase (Cys-Gly) (AMPTASECG), EC 3.4.11.1, 3.4.11.2, 3.4.11.23
   L-cysteinylglycine + Water -> L-cysteine + Glycine  (cytosol)
   Genes: Mycoplasmoidaceae_MAG_02__testmultiplegenomes.RAST.CDS.196 or (Mycoplasmoidaceae_MAG_02__testmultiplegenomes.RAST.CDS.66 or Mycoplasmoidaceae_MAG_02__testmultiplegenomes.RAST.CDS.67)

2. Gamma-glutamyltransferase (GGTA)
   L-cysteinylglycine + L-glutamate -> Reduced glutathione + Water  (cytosol)

3. Glutathione Peroxidase (GTHP)
   2 Reduced glutathione + Hydrogen peroxide -> Oxidized glutathione + 2 Water  (cytosol)
   Genes: Mycoplasmoidaceae_MAG_02__testmultiplegenomes.RAST.CDS.925

Genes: Mycoplasmoidaceae_MAG_02__testmultiplegenomes.RAST.CDS.196, Mycoplasmoidaceae_MAG_02__testmultiplegenomes.RAST.CDS.66, Mycoplasmoidaceae_MAG_02__testmultiplegenomes.RAST.CDS.67, Mycoplasmoidaceae_MAG_02__testmultiplegenomes.RAST.CDS.925